Pathway: Biosynthesis of amino acids - Marinobacter sp. RI1
KEGG pathway mrx01230
Organism: Marinobacter sp. RI1 (Prokaryotes > Bacteria > other Gammaproteobacteria > Marinobacter)
Derived from the reference map by orthology, which does not show that the pathway is active here.
Only part of this genome's gene assignments is listed here.
Class: Pathway map

Valine/isoleucine biosynthesis, pyruvate => valine / 2-oxobutanoate => isoleucine (module M00019, complete in this genome)
Step 1: Pyruvate => (S)-2-Acetolactate. (S)-2-Acetolactate + CO2 <=> 2 Pyruvate (R00226, EC 2.2.1.6). Catalysed by acetolactate synthase I/II/III large subunit: MspRI1_10700; acetolactate synthase I/III small subunit: ilvN (MspRI1_32810).
Step 2: (S)-2-Acetolactate <=> 3-Hydroxy-3-methyl-2-oxobutanoic acid (R05071, EC 1.1.1.86). Catalysed by ketol-acid reductoisomerase: ilvC (MspRI1_32800).
Step 3: 3-Hydroxy-3-methyl-2-oxobutanoic acid => (R)-2,3-Dihydroxy-3-methylbutanoate. (R)-2,3-Dihydroxy-3-methylbutanoate + NADP+ <=> 3-Hydroxy-3-methyl-2-oxobutanoic acid + NADPH + H+ (R04440, EC 1.1.1.86). Catalysed by ketol-acid reductoisomerase: ilvC.
* Alternative to steps 2-3: (S)-2-Acetolactate => (R)-2,3-Dihydroxy-3-methylbutanoate. (R)-2,3-Dihydroxy-3-methylbutanoate + NADP+ <=> (S)-2-Acetolactate + NADPH + H+ (R04439, EC 1.1.1.86). Catalysed by ketol-acid reductoisomerase: ilvC.
Step 4: (R)-2,3-Dihydroxy-3-methylbutanoate => 3-Methyl-2-oxobutanoic acid. (R)-2,3-Dihydroxy-3-methylbutanoate <=> 3-Methyl-2-oxobutanoic acid + H2O (R04441, EC 4.2.1.9). Catalysed by dihydroxy-acid dehydratase: ilvD_1 (MspRI1_29090), ilvD_2 (MspRI1_32220).
Step 5: 3-Methyl-2-oxobutanoic acid <=> L-Valine. L-Valine + 2-Oxoglutarate <=> 3-Methyl-2-oxobutanoic acid + L-Glutamate (R01214, EC 2.6.1.42). Catalysed by branched-chain amino acid aminotransferase: ilvE (MspRI1_33870).
Step 6: New starting compound: 2-Oxobutanoate => (S)-2-Aceto-2-hydroxybutanoate. Pyruvate + 2-Oxobutanoate <=> (S)-2-Aceto-2-hydroxybutanoate + CO2 (R08648, EC 2.2.1.6). Catalysed by acetolactate synthase I/II/III large subunit: MspRI1_10700; acetolactate synthase I/III small subunit: ilvN.
Step 7: (S)-2-Aceto-2-hydroxybutanoate <=> (R)-3-Hydroxy-3-methyl-2-oxopentanoate (R05069, EC 1.1.1.86). Catalysed by ketol-acid reductoisomerase: ilvC.
Step 8: (R)-3-Hydroxy-3-methyl-2-oxopentanoate => (R)-2,3-Dihydroxy-3-methylpentanoate. (R)-2,3-Dihydroxy-3-methylpentanoate + NADP+ <=> (R)-3-Hydroxy-3-methyl-2-oxopentanoate + NADPH + H+ (R05068, EC 1.1.1.86). Catalysed by ketol-acid reductoisomerase: ilvC.
Step 9: (R)-2,3-Dihydroxy-3-methylpentanoate => (S)-3-Methyl-2-oxopentanoic acid. (R)-2,3-Dihydroxy-3-methylpentanoate <=> (S)-3-Methyl-2-oxopentanoic acid + H2O (R05070, EC 4.2.1.9). Catalysed by dihydroxy-acid dehydratase: ilvD_1, ilvD_2.
Step 10: (S)-3-Methyl-2-oxopentanoic acid <=> L-Isoleucine. L-Isoleucine + 2-Oxoglutarate <=> (S)-3-Methyl-2-oxopentanoic acid + L-Glutamate (R02199, EC 2.6.1.42). Catalysed by branched-chain amino acid aminotransferase: ilvE.

Lysine biosynthesis, succinyl-DAP pathway, aspartate => lysine (module M00016, complete in this genome)
Step 1: L-Aspartate => 4-Phospho-L-aspartate. ATP + L-Aspartate <=> ADP + 4-Phospho-L-aspartate (R00480, EC 2.7.2.4). Catalysed by aspartate kinase: MspRI1_19460.
Step 2: 4-Phospho-L-aspartate => L-Aspartate 4-semialdehyde. L-Aspartate 4-semialdehyde + Orthophosphate + NADP+ <=> 4-Phospho-L-aspartate + NADPH + H+ (R02291, EC 1.2.1.11). Catalysed by aspartate-semialdehyde dehydrogenase: asd (MspRI1_23680).
Step 3: L-Aspartate 4-semialdehyde => (2S,4S)-4-Hydroxy-2,3,4,5-tetrahydrodipicolinate. L-Aspartate 4-semialdehyde + Pyruvate <=> (2S,4S)-4-Hydroxy-2,3,4,5-tetrahydrodipicolinate + H2O (R10147, EC 4.3.3.7). Catalysed by 4-hydroxy-tetrahydrodipicolinate synthase: dapA (MspRI1_24860).
Step 4: (2S,4S)-4-Hydroxy-2,3,4,5-tetrahydrodipicolinate => 2,3,4,5-Tetrahydrodipicolinate. 2,3,4,5-Tetrahydrodipicolinate + NAD+ + H2O <=> (2S,4S)-4-Hydroxy-2,3,4,5-tetrahydrodipicolinate + NADH + H+ (R04198, EC 1.17.1.8). Catalysed by 4-hydroxy-tetrahydrodipicolinate reductase: dapB (MspRI1_10880). Alternatively: 2,3,4,5-Tetrahydrodipicolinate + NADP+ + H2O <=> (2S,4S)-4-Hydroxy-2,3,4,5-tetrahydrodipicolinate + NADPH + H+ (R04199, EC 1.17.1.8). Catalysed by 4-hydroxy-tetrahydrodipicolinate reductase: dapB.
Step 5: 2,3,4,5-Tetrahydrodipicolinate => N-Succinyl-2-L-amino-6-oxoheptanedioate. Succinyl-CoA + 2,3,4,5-Tetrahydrodipicolinate + H2O <=> CoA + N-Succinyl-2-L-amino-6-oxoheptanedioate (R04365, EC 2.3.1.117). Catalysed by 2,3,4,5-tetrahydropyridine-2,6-dicarboxylate N-succinyltransferase: dapD (MspRI1_17930).
Step 6: N-Succinyl-2-L-amino-6-oxoheptanedioate => N-Succinyl-LL-2,6-diaminoheptanedioate. N-Succinyl-LL-2,6-diaminoheptanedioate + 2-Oxoglutarate <=> N-Succinyl-2-L-amino-6-oxoheptanedioate + L-Glutamate (R04475, EC 2.6.1.17). Catalysed by N-succinyldiaminopimelate aminotransferase: dapC (MspRI1_17950).
Step 7: N-Succinyl-LL-2,6-diaminoheptanedioate => LL-2,6-Diaminoheptanedioate. N-Succinyl-LL-2,6-diaminoheptanedioate + H2O <=> Succinate + LL-2,6-Diaminoheptanedioate (R02734, EC 3.5.1.18). Catalysed by succinyl-diaminopimelate desuccinylase: dapE (MspRI1_17920).
Step 8: LL-2,6-Diaminoheptanedioate <=> meso-2,6-Diaminoheptanedioate (R02735, EC 5.1.1.7). Catalysed by diaminopimelate epimerase: dapF (MspRI1_01080).
Step 9: meso-2,6-Diaminoheptanedioate => L-Lysine. meso-2,6-Diaminoheptanedioate <=> L-Lysine + CO2 (R00451, EC 4.1.1.20). Catalysed by diaminopimelate decarboxylase: lysA (MspRI1_01090).

Shikimate pathway, phosphoenolpyruvate + erythrose-4P => chorismate (module M00022, complete in this genome)
Step 1: Phosphoenolpyruvate + D-Erythrose 4-phosphate => 2-Dehydro-3-deoxy-D-arabino-heptonate 7-phosphate. Phosphoenolpyruvate + D-Erythrose 4-phosphate + H2O <=> 2-Dehydro-3-deoxy-D-arabino-heptonate 7-phosphate + Orthophosphate (R01826, EC 2.5.1.54). Catalysed by 3-deoxy-7-phosphoheptulonate synthase: MspRI1_09230, MspRI1_23510; 3-deoxy-7-phosphoheptulonate synthase: aroF (MspRI1_26990).
Step 2: 2-Dehydro-3-deoxy-D-arabino-heptonate 7-phosphate => 3-Dehydroquinate. 2-Dehydro-3-deoxy-D-arabino-heptonate 7-phosphate <=> 3-Dehydroquinate + Orthophosphate (R03083, EC 4.2.3.4). Catalysed by 3-dehydroquinate synthase: aroB (MspRI1_33300).
Step 3: 3-Dehydroquinate => 3-Dehydroshikimate. 3-Dehydroquinate <=> 3-Dehydroshikimate + H2O (R03084, EC 4.2.1.10). Catalysed by 3-dehydroquinate dehydratase II: aroQ (MspRI1_09770).
Step 4: 3-Dehydroshikimate => Shikimate. Shikimate + NADP+ <=> 3-Dehydroshikimate + NADPH + H+ (R02413, EC 1.1.1.25). Catalysed by shikimate dehydrogenase: aroE (MspRI1_04640).
Step 5: Shikimate => Shikimate 3-phosphate. ATP + Shikimate <=> ADP + Shikimate 3-phosphate (R02412, EC 2.7.1.71). Catalysed by shikimate kinase: thrB (MspRI1_27930), aroK (MspRI1_33310).
Step 6: Shikimate 3-phosphate => 5-O-(1-Carboxyvinyl)-3-phosphoshikimate. Reaction R03460.
Step 7: 5-O-(1-Carboxyvinyl)-3-phosphoshikimate => Chorismate. 5-O-(1-Carboxyvinyl)-3-phosphoshikimate <=> Chorismate + Orthophosphate (R01714, EC 4.2.3.5). Catalysed by chorismate synthase: aroC (MspRI1_23750).

Histidine biosynthesis, PRPP => histidine (module M00026, complete in this genome)
Step 1: 5-Phospho-alpha-D-ribose 1-diphosphate => 1-(5-Phospho-D-ribosyl)-ATP. 1-(5-Phospho-D-ribosyl)-ATP + Diphosphate <=> ATP + 5-Phospho-alpha-D-ribose 1-diphosphate (R01071, EC 2.4.2.17). Catalysed by ATP phosphoribosyltransferase: hisG (MspRI1_16470).
Step 2: 1-(5-Phospho-D-ribosyl)-ATP => Phosphoribosyl-AMP. Reaction R04035.
Step 3: Phosphoribosyl-AMP => 5-(5-Phospho-D-ribosylaminoformimino)-1-(5-phosphoribosyl)-imidazole-4-carboxamide. Phosphoribosyl-AMP + H2O <=> 5-(5-Phospho-D-ribosylaminoformimino)-1-(5-phosphoribosyl)-imidazole-4-carboxamide (R04037, EC 3.5.4.19). Catalysed by phosphoribosyl-AMP cyclohydrolase: hisI (MspRI1_10050).
Step 4: 5-(5-Phospho-D-ribosylaminoformimino)-1-(5-phosphoribosyl)-imidazole-4-carboxamide <=> N-(5'-Phospho-D-1'-ribulosylformimino)-5-amino-1-(5''-phospho-D-ribosyl)-4-imidazolecarboxamide (R04640, EC 5.3.1.16). Catalysed by phosphoribosylformimino-5-aminoimidazole carboxamide ribotide isomerase: hisA (MspRI1_11780).
Step 5: N-(5'-Phospho-D-1'-ribulosylformimino)-5-amino-1-(5''-phospho-D-ribosyl)-4-imidazolecarboxamide => D-erythro-1-(Imidazol-4-yl)glycerol 3-phosphate. N-(5'-Phospho-D-1'-ribulosylformimino)-5-amino-1-(5''-phospho-D-ribosyl)-4-imidazolecarboxamide + L-Glutamine <=> D-erythro-1-(Imidazol-4-yl)glycerol 3-phosphate + 1-(5'-Phosphoribosyl)-5-amino-4-imidazolecarboxamide + L-Glutamate (R04558, EC 4.3.2.10). Catalysed by imidazole glycerol-phosphate synthase subunit HisF: hisF (MspRI1_11790); imidazole glycerol-phosphate synthase subunit HisH: hisH (MspRI1_11770).
Step 6: D-erythro-1-(Imidazol-4-yl)glycerol 3-phosphate => 3-(Imidazol-4-yl)-2-oxopropyl phosphate. D-erythro-1-(Imidazol-4-yl)glycerol 3-phosphate <=> 3-(Imidazol-4-yl)-2-oxopropyl phosphate + H2O (R03457, EC 4.2.1.19). Catalysed by imidazoleglycerol-phosphate dehydratase: hisB (MspRI1_11760).
Step 7: 3-(Imidazol-4-yl)-2-oxopropyl phosphate => L-Histidinol phosphate. L-Histidinol phosphate + 2-Oxoglutarate <=> 3-(Imidazol-4-yl)-2-oxopropyl phosphate + L-Glutamate (R03243, EC 2.6.1.9). Catalysed by histidinol-phosphate aminotransferase: hisC_1 (MspRI1_16490), hisC_2 (MspRI1_19880).
Step 8: L-Histidinol phosphate => L-Histidinol. Reaction R03013.
Step 9: L-Histidinol => L-Histidinal. L-Histidinol + NAD+ <=> L-Histidinal + NADH + H+ (R03012, EC 1.1.1.23). Catalysed by histidinol dehydrogenase: hisD (MspRI1_16480).
Step 10: L-Histidinal => L-Histidine. L-Histidinal + H2O + NAD+ <=> L-Histidine + NADH + H+ (R01163, EC 1.1.1.23). Catalysed by histidinol dehydrogenase: hisD.

Threonine biosynthesis, aspartate => homoserine => threonine (module M00018, complete in this genome)
Step 1: L-Aspartate => 4-Phospho-L-aspartate. Reaction R00480 (MspRI1_19460), as in step 1 of module M00016.
Step 2: 4-Phospho-L-aspartate => L-Aspartate 4-semialdehyde. Reaction R02291 (asd), as in step 2 of module M00016.
Step 3: L-Aspartate 4-semialdehyde => L-Homoserine. L-Homoserine + NAD+ <=> L-Aspartate 4-semialdehyde + NADH + H+ (R01773, EC 1.1.1.3). Catalysed by homoserine dehydrogenase: MspRI1_31060. Alternatively: L-Homoserine + NADP+ <=> L-Aspartate 4-semialdehyde + NADPH + H+ (R01775, EC 1.1.1.3). Catalysed by homoserine dehydrogenase: MspRI1_31060.
Step 4: L-Homoserine => O-Phospho-L-homoserine. ATP + L-Homoserine <=> ADP + O-Phospho-L-homoserine (R01771, EC 2.7.1.39). Catalysed by phosphoserine / homoserine phosphotransferase: thrH (MspRI1_23880).
Step 5: O-Phospho-L-homoserine => L-Threonine. O-Phospho-L-homoserine + H2O <=> L-Threonine + Orthophosphate (R01466, EC 4.2.3.1). Catalysed by threonine synthase: thrC (MspRI1_31050).

Glycolysis, core module involving three-carbon compounds (module M00002, complete in this genome)
Step 1: Glycerone phosphate <=> D-Glyceraldehyde 3-phosphate. D-Glyceraldehyde 3-phosphate <=> Glycerone phosphate (R01015, EC 5.3.1.1). Catalysed by triosephosphate isomerase (TIM): tpiA (MspRI1_10960).
Step 2: D-Glyceraldehyde 3-phosphate <=> 3-Phospho-D-glyceroyl phosphate. D-Glyceraldehyde 3-phosphate + Orthophosphate + NAD+ <=> 3-Phospho-D-glyceroyl phosphate + NADH + H+ (R01061, EC 1.2.1.12). Catalysed by glyceraldehyde 3-phosphate dehydrogenase (phosphorylating): MspRI1_27100.
Step 3: 3-Phospho-D-glyceroyl phosphate <=> 3-Phospho-D-glycerate. Reaction R01512.
Step 4: 3-Phospho-D-glycerate <=> 2-Phospho-D-glycerate. 2-Phospho-D-glycerate <=> 3-Phospho-D-glycerate (R01518, EC 5.4.2.12). Catalysed by 2,3-bisphosphoglycerate-independent phosphoglycerate mutase: gpmM (MspRI1_11830).
Step 5: 2-Phospho-D-glycerate <=> Phosphoenolpyruvate. 2-Phospho-D-glycerate <=> Phosphoenolpyruvate + H2O (R00658, EC 4.2.1.11). Catalysed by enolase 1/2/3: eno (MspRI1_19010).
Step 6: Phosphoenolpyruvate => Pyruvate. ATP + Pyruvate <=> ADP + Phosphoenolpyruvate (R00200, EC 2.7.1.40). Catalysed by pyruvate kinase: pyk (MspRI1_26120).

Pentose phosphate pathway, non-oxidative phase, fructose-6P => ribose-5P (module M00007, complete in this genome)
Step 1: D-Fructose 6-phosphate + D-Glyceraldehyde 3-phosphate <=> D-Erythrose 4-phosphate + D-Xylulose 5-phosphate (R01067, EC 2.2.1.1). Catalysed by transketolase: tkt (MspRI1_13110).
Step 2: D-Erythrose 4-phosphate + D-Fructose 6-phosphate <=> Sedoheptulose 7-phosphate + D-Glyceraldehyde 3-phosphate. Sedoheptulose 7-phosphate + D-Glyceraldehyde 3-phosphate <=> D-Erythrose 4-phosphate + D-Fructose 6-phosphate (R08575, EC 2.2.1.2). Catalysed by transaldolase: tal (MspRI1_26970).
Step 3: Sedoheptulose 7-phosphate + D-Glyceraldehyde 3-phosphate <=> D-Ribose 5-phosphate + D-Xylulose 5-phosphate (R01641, EC 2.2.1.1). Catalysed by transketolase: tkt.
Step 4: D-Xylulose 5-phosphate <=> D-Ribulose 5-phosphate. D-Ribulose 5-phosphate <=> D-Xylulose 5-phosphate (R01529, EC 5.1.3.1). Catalysed by ribulose-phosphate 3-epimerase: rpe (MspRI1_08940).
Step 5: D-Ribulose 5-phosphate <=> D-Ribose 5-phosphate. D-Ribose 5-phosphate <=> D-Ribulose 5-phosphate (R01056, EC 5.3.1.6). Catalysed by ribose 5-phosphate isomerase A: rpiA (MspRI1_09830).

Tryptophan biosynthesis, chorismate => tryptophan (module M00023, complete in this genome)
Step 1: Chorismate => Anthranilate. Chorismate + Ammonia <=> Anthranilate + Pyruvate + H2O (R00985, EC 4.1.3.27). Catalysed by anthranilate synthase component I: trpE (MspRI1_08920); anthranilate synthase component II: MspRI1_08910. Alternatively: Chorismate + L-Glutamine <=> Anthranilate + Pyruvate + L-Glutamate (R00986, EC 4.1.3.27). Catalysed by anthranilate synthase component I: trpE; anthranilate synthase component II: MspRI1_08910.
Step 2: Anthranilate => N-(5-Phospho-D-ribosyl)anthranilate. Reaction R01073.
Step 3: N-(5-Phospho-D-ribosyl)anthranilate => 1-(2-Carboxyphenylamino)-1-deoxy-D-ribulose 5-phosphate. Reaction R03509.
Step 4: 1-(2-Carboxyphenylamino)-1-deoxy-D-ribulose 5-phosphate => Indoleglycerol phosphate. 1-(2-Carboxyphenylamino)-1-deoxy-D-ribulose 5-phosphate <=> Indoleglycerol phosphate + CO2 + H2O (R03508, EC 4.1.1.48). Catalysed by indole-3-glycerol phosphate synthase: trpC (MspRI1_08890).
Step 5: Indoleglycerol phosphate => L-Tryptophan. L-Serine + Indoleglycerol phosphate <=> L-Tryptophan + D-Glyceraldehyde 3-phosphate + H2O (R02722, EC 4.2.1.20). Catalysed by tryptophan synthase alpha chain: trpA (MspRI1_23630); tryptophan synthase beta chain: trpB (MspRI1_23640); tryptophan synthase beta chain: MspRI1_12860.

Serine biosynthesis, glycerate-3P => serine (module M00020, complete in this genome)
Step 1: 3-Phospho-D-glycerate <=> 3-Phosphonooxypyruvate. 3-Phospho-D-glycerate + NAD+ <=> 3-Phosphonooxypyruvate + NADH + H+ (R01513, EC 1.1.1.95). Catalysed by D-3-phosphoglycerate dehydrogenase / 2-oxoglutarate reductase: serA (MspRI1_15260).
Step 2: 3-Phosphonooxypyruvate <=> O-Phospho-L-serine. O-Phospho-L-serine + 2-Oxoglutarate <=> 3-Phosphonooxypyruvate + L-Glutamate (R04173, EC 2.6.1.52). Catalysed by phosphoserine aminotransferase: serC (MspRI1_19860).
Step 3: O-Phospho-L-serine => L-Serine. O-Phospho-L-serine + H2O <=> L-Serine + Orthophosphate (R00582, EC 3.1.3.3). Catalysed by phosphoserine phosphatase: serB (MspRI1_15590); phosphoserine / homoserine phosphotransferase: thrH.

Cysteine biosynthesis, serine => cysteine (module M00021, complete in this genome)
Step 1: L-Serine => O-Acetyl-L-serine. L-Serine + Acetyl-CoA <=> O-Acetyl-L-serine + CoA (R00586, EC 2.3.1.30). Catalysed by serine O-acetyltransferase: cysE (MspRI1_20770).
Step 2: O-Acetyl-L-serine + Hydrogen sulfide => L-Cysteine. O-Acetyl-L-serine + Hydrogen sulfide <=> L-Cysteine + Acetate (R00897, EC 2.5.1.47). Catalysed by cysteine synthase: cysK (MspRI1_07160).

Citrate cycle, first carbon oxidation, oxaloacetate => 2-oxoglutarate (module M00010, complete in this genome)
Step 1: Oxaloacetate + Acetyl-CoA => Citrate. Citrate + CoA <=> Acetyl-CoA + H2O + Oxaloacetate (R00351, EC 2.3.3.1, 2.3.3.5). Catalysed by citrate synthase: gltA (MspRI1_21080); 2-methylcitrate synthase: prpC (MspRI1_24600).
Step 2: Citrate => Isocitrate. Citrate <=> cis-Aconitate + H2O (R01325, EC 4.2.1.3). Catalysed by aconitate hydratase 2 / 2-methylisocitrate dehydratase: acnB (MspRI1_26380); aconitate hydratase A / 2-methylisocitrate dehydratase: acnA (MspRI1_07350). Then: Isocitrate <=> cis-Aconitate + H2O (R01900, EC 4.2.1.3). Catalysed by aconitate hydratase 2 / 2-methylisocitrate dehydratase: acnB; aconitate hydratase A / 2-methylisocitrate dehydratase: acnA. Alternatively: Citrate <=> Isocitrate (R01324, EC 4.2.1.3). Catalysed by aconitate hydratase 2 / 2-methylisocitrate dehydratase: acnB; aconitate hydratase A / 2-methylisocitrate dehydratase: acnA.
Step 3: Isocitrate => 2-Oxoglutarate. Reaction R01899 then R00268 or R00267 or R00709.

Proline biosynthesis, glutamate => proline (module M00015, complete in this genome)
Step 1: L-Glutamate => L-Glutamyl 5-phosphate. ATP + L-Glutamate <=> ADP + L-Glutamyl 5-phosphate (R00239, EC 2.7.2.11). Catalysed by glutamate 5-kinase: proB (MspRI1_33050).
Step 2: L-Glutamyl 5-phosphate => L-Glutamate 5-semialdehyde. Reaction R03313.
Step 3: L-Glutamate 5-semialdehyde => (S)-1-Pyrroline-5-carboxylate. L-Glutamate 5-semialdehyde <=> (S)-1-Pyrroline-5-carboxylate + H2O (R03314). Non-enzymatic.
Step 4: (S)-1-Pyrroline-5-carboxylate => L-Proline. L-Proline + NADP+ <=> (S)-1-Pyrroline-5-carboxylate + NADPH + H+ (R01251, EC 1.5.1.2). Catalysed by pyrroline-5-carboxylate reductase: proC (MspRI1_00680).

Methionine biosynthesis, aspartate => homoserine => methionine (module M00017, partly present)
Step 1: L-Aspartate => 4-Phospho-L-aspartate. Reaction R00480 (MspRI1_19460), as in step 1 of module M00016.
Step 2: 4-Phospho-L-aspartate => L-Aspartate 4-semialdehyde. Reaction R02291 (asd), as in step 2 of module M00016.
Step 3: L-Aspartate 4-semialdehyde => L-Homoserine. Reaction R01773 (MspRI1_31060), as in step 3 of module M00018. Alternatively: Reaction R01775 (MspRI1_31060), as in step 3 of module M00018.
Step 4: L-Homoserine => O-Succinyl-L-homoserine. Succinyl-CoA + L-Homoserine <=> CoA + O-Succinyl-L-homoserine (R01777, EC 2.3.1.46). Catalysed by homoserine O-acetyltransferase/O-succinyltransferase: MspRI1_00710.
Step 5: O-Succinyl-L-homoserine => L-Cystathionine. Reaction R03260.
Step 6: From the product of step 3: L-Homoserine => O-Phospho-L-homoserine. Reaction R01771 (thrH), as in step 4 of module M00018.
Step 7: O-Phospho-L-homoserine => L-Cystathionine. Reaction R13363.
Step 8: L-Cystathionine => L-Homocysteine. Reaction R01286.
Step 9: L-Homocysteine => L-Methionine. 5-Methyltetrahydrofolate + L-Homocysteine <=> Tetrahydrofolate + L-Methionine (R00946, EC 2.1.1.13). Catalysed by 5-methyltetrahydrofolate--homocysteine methyltransferase: metH (MspRI1_23320). Alternatively: 5-Methyltetrahydropteroyltri-L-glutamate + L-Homocysteine <=> Tetrahydropteroyltri-L-glutamate + L-Methionine (R04405, EC 2.1.1.14). Catalysed by 5-methyltetrahydropteroyltriglutamate--homocysteine methyltransferase: metE (MspRI1_33520).

Ornithine biosynthesis, glutamate => ornithine (module M00028, partly present)
Step 1: L-Glutamate => N-Acetyl-L-glutamate. Acetyl-CoA + L-Glutamate <=> CoA + N-Acetyl-L-glutamate (R00259, EC 2.3.1.1). Catalysed by amino-acid N-acetyltransferase: argA (MspRI1_08520).
Step 2: N-Acetyl-L-glutamate => N-Acetyl-L-glutamate 5-phosphate. ATP + N-Acetyl-L-glutamate <=> ADP + N-Acetyl-L-glutamate 5-phosphate (R02649, EC 2.7.2.8). Catalysed by acetylglutamate kinase: argB (MspRI1_08490).
Step 3: N-Acetyl-L-glutamate 5-phosphate => N-Acetyl-L-glutamate 5-semialdehyde. N-Acetyl-L-glutamate 5-semialdehyde + Orthophosphate + NADP+ <=> N-Acetyl-L-glutamate 5-phosphate + NADPH + H+ (R03443, EC 1.2.1.38). Catalysed by N-acetyl-gamma-glutamyl-phosphate reductase: argC (MspRI1_00070).
Step 4: N-Acetyl-L-glutamate 5-semialdehyde => N-Acetylornithine. Reaction R02283.
Step 5: N-Acetylornithine => L-Ornithine. N-Acetylornithine + H2O <=> Acetate + L-Ornithine (R00669, EC 3.5.1.16). Catalysed by acetylornithine deacetylase: argE (MspRI1_08510).

Isoleucine biosynthesis, pyruvate => 2-oxobutanoate (module M00535, partly present)
Step 1: Pyruvate => (R)-2-Methylmalate. Reaction R07399.
Step 2: (R)-2-Methylmalate => 2-Methylmaleate. (R)-2-Methylmalate <=> 2-Methylmaleate + H2O (R03896, EC 4.2.1.35). Catalysed by 3-isopropylmalate/(R)-2-methylmalate dehydratase large subunit: leuC (MspRI1_23710); 3-isopropylmalate/(R)-2-methylmalate dehydratase small subunit: leuD (MspRI1_23700).
Step 3: 2-Methylmaleate => D-erythro-3-Methylmalate. 2-Methylmaleate + H2O <=> D-erythro-3-Methylmalate (R03898, EC 4.2.1.35). Catalysed by 3-isopropylmalate/(R)-2-methylmalate dehydratase large subunit: leuC; 3-isopropylmalate/(R)-2-methylmalate dehydratase small subunit: leuD.
Step 4: D-erythro-3-Methylmalate => 2-Oxobutanoate. 2-Oxobutanoate + CO2 + NADH + H+ <=> D-erythro-3-Methylmalate + NAD+ (R00994, EC 1.1.1.85). Catalysed by 3-isopropylmalate dehydrogenase: leuB (MspRI1_23690).

Arginine biosynthesis, ornithine => arginine (module M00844, partly present)
Step 1: Carbamoyl phosphate + L-Ornithine => L-Citrulline. Carbamoyl phosphate + L-Ornithine <=> Orthophosphate + L-Citrulline (R01398, EC 2.1.3.3). Catalysed by ornithine carbamoyltransferase: MspRI1_02480.
Step 2: L-Citrulline + L-Aspartate => N-(L-Arginino)succinate. Reaction R01954.
Step 3: N-(L-Arginino)succinate => L-Arginine + Fumarate. N-(L-Arginino)succinate <=> Fumarate + L-Arginine (R01086, EC 4.3.2.1). Catalysed by argininosuccinate lyase: argH (MspRI1_01150).

Further reactions
* N-Acetyl-L-citrulline => L-Citrulline. N-Acetyl-L-citrulline + H2O <=> Acetate + L-Citrulline (R09107, EC 3.5.1.16). Catalysed by acetylornithine deacetylase: argE.
* L-Threonine => 2-Oxobutanoate. L-Threonine <=> 2-Oxobutanoate + Ammonia (R00996, EC 4.3.1.19). Catalysed by threonine dehydratase: ilvA (MspRI1_09840).
* L-Methionine => S-Adenosyl-L-methionine. Orthophosphate + Diphosphate + S-Adenosyl-L-methionine <=> ATP + L-Methionine + H2O (R00177, EC 2.5.1.6). Catalysed by S-adenosylmethionine synthetase: metK (MspRI1_13090).
* L-Cystathionine => L-Cysteine. L-Cystathionine + H2O <=> L-Cysteine + Ammonia + 2-Oxobutanoate (R01001, EC 4.4.1.1). Catalysed by cystathionine gamma-lyase: megL (MspRI1_26770).
* D-Fructose 1,6-bisphosphate <=> D-Glyceraldehyde 3-phosphate. D-Fructose 1,6-bisphosphate <=> Glycerone phosphate + D-Glyceraldehyde 3-phosphate (R01068, EC 4.1.2.13). Catalysed by fructose-bisphosphate aldolase, class II: fba (MspRI1_13140).
* Chorismate <=> Prephenate (R01715, EC 5.4.99.5). Catalysed by chorismate mutase / prephenate dehydratase: pheA (MspRI1_19870).
* Prephenate => Phenylpyruvate. Prephenate <=> Phenylpyruvate + H2O + CO2 (R01373, EC 4.2.1.51). Catalysed by chorismate mutase / prephenate dehydratase: pheA.
* Phenylpyruvate => L-Phenylalanine. L-Phenylalanine + 2-Oxoglutarate <=> Phenylpyruvate + L-Glutamate (R00694, EC 2.6.1.9). Catalysed by histidinol-phosphate aminotransferase: hisC_1, hisC_2.
* 3-(4-Hydroxyphenyl)pyruvate => L-Tyrosine. L-Tyrosine + 2-Oxoglutarate <=> 3-(4-Hydroxyphenyl)pyruvate + L-Glutamate (R00734, EC 2.6.1.9). Catalysed by histidinol-phosphate aminotransferase: hisC_1, hisC_2.
* L-Arogenate => L-Phenylalanine. L-Arogenate <=> L-Phenylalanine + H2O + CO2 (R00691, EC 4.2.1.51). Catalysed by chorismate mutase / prephenate dehydratase: pheA.
* L-Aspartate 4-semialdehyde => L-2,4-Diaminobutanoate. L-Glutamate + L-Aspartate 4-semialdehyde <=> 2-Oxoglutarate + L-2,4-Diaminobutanoate (R06977, EC 2.6.1.76). Catalysed by diaminobutyrate-2-oxoglutarate transaminase: ectB (MspRI1_03570).
* Pyruvate => Oxaloacetate. ATP + Pyruvate + HCO3- <=> ADP + Orthophosphate + Oxaloacetate (R00344, EC 6.4.1.1). Catalysed by pyruvate carboxylase subunit B: oadA_1 (MspRI1_16140).
* alpha-Isopropylmalate => (2R,3S)-3-Isopropylmalate. (2R,3S)-3-Isopropylmalate <=> alpha-Isopropylmalate (R10170, EC 4.2.1.33). Catalysed by 3-isopropylmalate/(R)-2-methylmalate dehydratase large subunit: leuC; 3-isopropylmalate/(R)-2-methylmalate dehydratase small subunit: leuD.
* (2R,3S)-3-Isopropylmalate => 4-Methyl-2-oxopentanoate. (2R,3S)-3-Isopropylmalate + NAD+ <=> 4-Methyl-2-oxopentanoate + CO2 + NADH + H+ (R10052, EC 1.1.1.85). Catalysed by 3-isopropylmalate dehydrogenase: leuB.
* L-Aspartate => L-Asparagine. ATP + L-Aspartate + L-Glutamine + H2O <=> AMP + Diphosphate + L-Asparagine + L-Glutamate (R00578, EC 6.3.5.4). Catalysed by asparagine synthase (glutamine-hydrolysing): asnB (MspRI1_24360).
* L-Glutamate => L-Glutamine. ATP + L-Glutamate + Ammonia <=> ADP + Orthophosphate + L-Glutamine (R00253, EC 6.3.1.2). Catalysed by glutamine synthetase: glnA (MspRI1_33950).
* L-Glutamine => L-Glutamate. 2 L-Glutamate + NADP+ <=> L-Glutamine + 2-Oxoglutarate + NADPH + H+ (R00114, EC 1.4.1.13). Catalysed by glutamate synthase (NADPH) large chain: gltB (MspRI1_33280); glutamate synthase (NADPH) small chain: MspRI1_33270.
* L-Serine => Pyruvate. L-Serine <=> Pyruvate + Ammonia (R00220, EC 4.3.1.19). Catalysed by threonine dehydratase: ilvA.
* 2-Oxoglutarate <=> L-Glutamate. L-Alanine + 2-Oxoglutarate <=> Pyruvate + L-Glutamate (R00258, EC 2.6.1.2). Catalysed by alanine-synthesizing transaminase: MspRI1_25540.
* (S)-1-Pyrroline-5-carboxylate => L-Proline. L-Proline + NAD+ <=> (S)-1-Pyrroline-5-carboxylate + NADH + H+ (R01248, EC 1.5.1.2). Catalysed by pyrroline-5-carboxylate reductase: proC.
* O-Phospho-L-serine => L-Cysteine. O-Phospho-L-serine + Hydrogen sulfide <=> L-Cysteine + Orthophosphate (R07274, EC 2.5.1.47). Catalysed by cysteine synthase: cysK.
* O-Acetyl-L-serine => S-Sulfo-L-cysteine. O-Acetyl-L-serine + Thiosulfate <=> S-Sulfo-L-cysteine + Acetate (R03132, EC 2.5.1.144). Catalysed by S-sulfo-L-cysteine synthase (O-acetyl-L-serine-dependent): cysM (MspRI1_30740).
* L-Histidinol => L-Histidine. L-Histidinol + 2 NAD+ + H2O <=> L-Histidine + 2 NADH + 2 H+ (R01158, EC 1.1.1.23). Catalysed by histidinol dehydrogenase: hisD.
* L-Leucine <=> 4-Methyl-2-oxopentanoate. L-Leucine + 2-Oxoglutarate <=> 4-Methyl-2-oxopentanoate + L-Glutamate (R01090, EC 2.6.1.42). Catalysed by branched-chain amino acid aminotransferase: ilvE.

Modules complete in this genome
* Valine/isoleucine biosynthesis, pyruvate => valine / 2-oxobutanoate => isoleucine (M00019)
* Serine biosynthesis, glycerate-3P => serine (M00020)
* Cysteine biosynthesis, serine => cysteine (M00021)
* Shikimate pathway, phosphoenolpyruvate + erythrose-4P => chorismate (M00022)
* Tryptophan biosynthesis, chorismate => tryptophan (M00023)
* Histidine biosynthesis, PRPP => histidine (M00026)
* Ectoine biosynthesis, aspartate => ectoine (M00033)
* Citrate cycle, first carbon oxidation, oxaloacetate => 2-oxoglutarate (M00010)
* Glycolysis, core module involving three-carbon compounds (M00002)
* Pentose phosphate pathway, non-oxidative phase, fructose-6P => ribose-5P (M00007)
* Proline biosynthesis, glutamate => proline (M00015)
* Lysine biosynthesis, succinyl-DAP pathway, aspartate => lysine (M00016)
* Threonine biosynthesis, aspartate => homoserine => threonine (M00018)
* Isoleucine biosynthesis, threonine => 2-oxobutanoate => isoleucine (M00570)
* Leucine biosynthesis, 2-oxoisovalerate => 2-oxoisocaproate (M00432)
